Inorganic Ion Transport and Metabolism in an organism or community that the file does not name
Subsystem of E. coli iJR904 (bioasp/meneco-pp), a genome-scale metabolic model of an organism or community that the file does not name. It holds 94 reactions.
The model file names no subsystems; reactions are grouped by the subsystem or pathway that their identifiers have in BiGG, VMH, KEGG or MetaCyc, so a group may be only a fragment of its pathway.

reaction | equation | compartment | EC | gene rule | PMID
AGt3: Silver transport out via proton antiport | Silver [cytosol] + H+ [extraorganism] → H+ [cytosol] + Silver [extraorganism] | several | - | - | -
ARBTNR1: Aerobactin reductase | 2 arbtn-fe3 + Flavin adenine dinucleotide reduced → 2 H+ + 2 Fe2+ + Flavin adenine dinucleotide oxidized + 2 Aerobactin minus Fe3 | cytosol | - | - | -
ARBTNtpp: Aerobactin secretion (to periplasm) | Aerobactin minus Fe3 [cytosol] + H+ [periplasm] → H+ [cytosol] + Aerobactin minus Fe3 [periplasm] | several | - | - | -
FE2t3pp: Iron (Fe+2) transport out via proton antiport (periplasm) | Fe2+ [cytosol] + H+ [periplasm] → H+ [cytosol] + Fe2+ [periplasm] | several | - | - | -
FE2abcpp: Iron (II) transport via ABC system (periplasm) | ATP C10H12N5O13P3 [cytosol] + Fe2+ [periplasm] + H2O [cytosol] → ADP C10H12N5O10P2 [cytosol] + H+ [cytosol] + Phosphate [cytosol] + Fe2+ [cytosol] | several | - | - | -
FE2t2pp: Iron (II) transport in via proton symport (periplasm) | Fe2+ [periplasm] + H+ [periplasm] → H+ [cytosol] + Fe2+ [cytosol] | several | - | - | -
FE2tpp: Iron (+2) transport in via permease (no H+) | Fe2+ [periplasm] → Fe2+ [cytosol] | several | - | - | -
FEROpp: Ferroxidase | 4 Fe2+ + 4 H+ + O2 → 2 H2O + 4 Iron (Fe3+) | periplasm | 1.16.3.1 | - | -
ARBTNR2: Aerobactin reductase | 2 arbtn-fe3 + Reduced FMN → 2 H+ + FMN C17H19N4O9P + 2 Fe2+ + 2 Aerobactin minus Fe3 | cytosol | - | - | -
ARBTNR3: Aerobactin reductase | 2 arbtn-fe3 + Reduced riboflavin → 2 H+ + Riboflavin C17H20N4O6 + 2 Fe2+ + 2 Aerobactin minus Fe3 | cytosol | - | - | -
ARBTNexs: Aerobactin Fe-loading reaction (spontaneous) | Aerobactin minus Fe3 + Iron (Fe3+) → arbtn-fe3 | extraorganism | - | - | -
ASR: Arsenate reductase | Arsenate + 2 Reduced glutathione → H2O + Oxidized glutathione + Arsenite | cytosol | 1.20.4.1 | - | -
CA2t3pp: Calcium (Ca+2) transport out via proton antiport (periplasm) | Calcium [cytosol] + H+ [periplasm] → H+ [cytosol] + Calcium [periplasm] | several | - | - | -
CAt6pp: Calcium / sodium antiporter (1:1) | Calcium [cytosol] + Sodium [periplasm] ⇌ Sodium [cytosol] + Calcium [periplasm] | several | - | - | -
CLt3_2pp: Chloride transport out via proton antiport (2:1) (periplasm) | 2 Chloride [periplasm] + H+ [cytosol] → 2 Chloride [cytosol] + H+ [periplasm] | several | - | - | -
CPGNR2: Coprogen(Fe(III)) reductase | 2 Coprogen + Reduced FMN → 2 H+ + FMN C17H19N4O9P + 2 Fe2+ + 2 cpgn-un | cytosol | - | - | -
CPGNUtpp: Coprogen unloaded secretion | cpgn-un [cytosol] + H+ [periplasm] → H+ [cytosol] + cpgn-un [periplasm] | several | - | - | -
CPGNUtex: Coprogen unloaded secretion (extracellular) | cpgn-un [periplasm] + H+ [periplasm] → H+ [cytosol] + cpgn-un [extraorganism] | several | - | - | -
CPGNexs: Coprogen Fe-loading reaction (spontaneaous) | cpgn-un + Iron (Fe3+) → Coprogen | extraorganism | - | - | -
CPGNR3: Coprogen(Fe(III)) reductase | 2 Coprogen + Reduced riboflavin → 2 H+ + Riboflavin C17H20N4O6 + 2 Fe2+ + 2 cpgn-un | cytosol | - | - | -
CU1abcpp: Copper (Cu +1) ABC transporter (periplasm) | ATP C10H12N5O13P3 [cytosol] + Cu+ [cytosol] + H2O [cytosol] → ADP C10H12N5O10P2 [cytosol] + H+ [cytosol] + Cu+ [periplasm] + Phosphate [cytosol] | several | 3.6.3.54 | - | -
CU1Opp: Cuprous Oxidase (Cu+1) | 4 Cu+ + 4 H+ + O2 → 2 H2O + 4 Copper | periplasm | 1.16.3 | - | -
CU2tpp: Copper transport in via permease (no H+) | Copper [periplasm] → Copper [cytosol] | several | - | - | -
CU2abcpp: Copper (Cu+2) ABC transporter (periplasm) | ATP C10H12N5O13P3 [cytosol] + Copper [cytosol] + H2O [cytosol] → ADP C10H12N5O10P2 [cytosol] + H+ [cytosol] + Phosphate [cytosol] + Copper [periplasm] | several | 3.6.3, 3.6.3.4 | - | -
CYANSTpp: Cyanide sulfurtransferase (periplasmic) | Hydrogen cyanide + Thiosulfate → Thiocyanate + Sulfite + H+ | periplasm | 2.8.1.1 | - | -
FDMO: FMNH2-dependent monooxygenase | Reduced FMN + Isethionic acid + O2 → Sulfite + H+ + FMN C17H19N4O9P + Glycolaldehyde + H2O | cytosol | 1.14.14.5 | - | -
FDMO2: FMNH2-dependent monooxygenase (methanesulfonate) | Reduced FMN + Methanesulfonate + O2 → Sulfite + H+ + FMN C17H19N4O9P + Formaldehyde + H2O | cytosol | 1.14.14.34, 1.14.14.5, 1.14.14. | - | -
FDMO4: FMNH2-dependent monooxygenase (butanesulfonate) | Butanesulfonate + Reduced FMN + O2 → Sulfite + H+ + FMN C17H19N4O9P + H2O + Butanal C4H8O | cytosol | 1.14.14.5 | - | -
FDMO6: FMNH2-dependent monooxygenase (sulfoacetate) | Reduced FMN + O2 + Sulfoacetate → Sulfite + H+ + FMN C17H19N4O9P + H2O + Glyoxylate | cytosol | - | - | -
FE3DCITabcpp: Iron transport from ferric-dicitrate via ABC system (periplasm) | ATP C10H12N5O13P3 [cytosol] + Fe(III)dicitrate [periplasm] + H2O [cytosol] → ADP C10H12N5O10P2 [cytosol] + H+ [cytosol] + Iron (Fe3+) [cytosol] + 2 Citrate [cytosol] + Phosphate [cytosol] | several | - | - | -
FE3DHBZSabcpp: Ferric 2,3-dihydroxybenzoylserine transport via ABC system (periplasm) | ATP C10H12N5O13P3 [cytosol] + Ferric 2,3-dihydroxybenzoylserine [periplasm] + H2O [cytosol] → ADP C10H12N5O10P2 [cytosol] + H+ [cytosol] + Ferric 2,3-dihydroxybenzoylserine [cytosol] + Phosphate [cytosol] | several | - | - | -
FE3HOXabcpp: Ferric-dicitrate transport via ABC system (periplasm) | ATP C10H12N5O13P3 [cytosol] + Fe(III)hydroxamate [periplasm] + H2O [cytosol] → ADP C10H12N5O10P2 [cytosol] + H+ [cytosol] + Fe(III)hydroxamate [cytosol] + Phosphate [cytosol] | several | - | - | -
FE3HOXR1: Fe(III)hydroxamate reductase | Flavin adenine dinucleotide reduced + 2 Fe(III)hydroxamate → 2 H+ + 2 fe3hox-un + 2 Fe2+ + Flavin adenine dinucleotide oxidized | cytosol | - | - | -
FE3HOXUtex: Fe(III)hydroxamate unloaded secretion | fe3hox-un [cytosol] + H+ [periplasm] → H+ [cytosol] + fe3hox-un [periplasm] | several | - | - | -
FE3HOXUtpp: Fe(III)hydroxamate unloaded secretion (extracellular) | fe3hox-un [periplasm] + H+ [periplasm] → H+ [cytosol] + fe3hox-un [extraorganism] | several | - | - | -
FE3HOXexs: Fe(III) hydroxamate Fe-loading reaction (spontaneaous) | Iron (Fe3+) + fe3hox-un → Fe(III)hydroxamate | extraorganism | - | - | -
FE3HOXR2: Fe(III)hydroxamate reductase | 2 Fe(III)hydroxamate + Reduced FMN → 2 H+ + FMN C17H19N4O9P + 2 fe3hox-un + 2 Fe2+ | cytosol | - | - | -
FE3HOXR3: Fe(III)hydroxamate reductase | 2 Fe(III)hydroxamate + Reduced riboflavin → 2 H+ + 2 fe3hox-un + Riboflavin C17H20N4O6 + 2 Fe2+ | cytosol | - | - | -
FECRMabcpp: Ferrichrome transport via ABC system (periplasm) | ATP C10H12N5O13P3 [cytosol] + Ferrichrome [periplasm] + H2O [cytosol] → ADP C10H12N5O10P2 [cytosol] + H+ [cytosol] + Phosphate [cytosol] + Ferrichrome [cytosol] | several | 3.6.3.34 | - | -
FECRMR2: Ferrichrome reductase | 2 Ferrichrome + Reduced FMN → 2 H+ + FMN C17H19N4O9P + 2 fecrm-un + 2 Fe2+ | cytosol | - | - | -
FECRMUtpp: Ferrichrome (minus Fe) secretion (to periplasm) | fecrm-un [cytosol] + H+ [periplasm] → fecrm-un [periplasm] + H+ [cytosol] | several | - | - | -
FECRMUtex: Ferrichrome (minus Fe) secretion (to extracellular) | fecrm-un [periplasm] + H+ [periplasm] → H+ [cytosol] + fecrm-un [extraorganism] | several | - | - | -
FECRMexs: Ferrichrome Fe(III)-loading reaction (spontaneous) | Iron (Fe3+) + fecrm-un → Ferrichrome | extraorganism | - | - | -
FECRMR3: Ferrichrome reductase | 2 Ferrichrome + Reduced riboflavin → 2 H+ + 2 fecrm-un + Riboflavin C17H20N4O6 + 2 Fe2+ | cytosol | - | - | -
FEENTERabcpp: Fe-enterobactin transport via ABC system (periplasm) | ATP C10H12N5O13P3 [cytosol] + Fe-enterobactin [periplasm] + H2O [cytosol] → ADP C10H12N5O10P2 [cytosol] + H+ [cytosol] + Phosphate [cytosol] + Fe-enterobactin [cytosol] | several | 3.6.3.34 | - | -
ENTERES2: Enterochelin Esterase (Fe containing) | Fe-enterobactin + 3 H2O → 3 H+ + Iron (Fe3+) + 3 2,3-dihydroxybenzoylserine | cytosol | - | - | -
FEENTERR1: Fe-enterobactin reduction (Fe(III)-unloading) | Flavin adenine dinucleotide reduced + 2 Fe-enterobactin → 2 H+ + 2 Enterochelin + 2 Fe2+ + Flavin adenine dinucleotide oxidized | cytosol | - | - | -
ENTERES: Enterochelin Esterase | Enterochelin + 3 H2O → 3 H+ + 3 2,3-dihydroxybenzoylserine | cytosol | 3.1.1 | - | -
FEENTERR2: Fe-enterobactin reduction (Fe(III)-unloading) | 2 Fe-enterobactin + Reduced FMN → 2 H+ + FMN C17H19N4O9P + 2 Enterochelin + 2 Fe2+ | cytosol | - | - | -
FEENTERR3: Fe-enterobactin reduction (Fe(III)-unloading) | 2 Fe-enterobactin + Reduced riboflavin → 2 H+ + 2 Enterochelin + Riboflavin C17H20N4O6 + 2 Fe2+ | cytosol | - | - | -
FEENTERtex: Enterochelin transport (secretion periplasm) | Enterochelin [periplasm] + H+ [periplasm] → H+ [cytosol] + Enterochelin [extraorganism] | several | - | - | -
FEENTERexs: Enterobactin Fe(III) binding (spontaneous) | Enterochelin + Iron (Fe3+) → Fe-enterobactin | extraorganism | - | - | -
FEOXAMabcpp: Ferroxamine transport via ABC system (periplasm) | ATP C10H12N5O13P3 [cytosol] + Generic ferrioxamine-Fe-III [periplasm] + H2O [cytosol] → ADP C10H12N5O10P2 [cytosol] + H+ [cytosol] + Phosphate [cytosol] + Generic ferrioxamine-Fe-III [cytosol] | several | - | - | -
FEOXAMR1: Ferroxamine reductase | Flavin adenine dinucleotide reduced + 2 Generic ferrioxamine-Fe-III → 2 H+ + 2 feoxam-un + 2 Fe2+ + Flavin adenine dinucleotide oxidized | cytosol | - | - | -
FEOXAMUtpp: Ferroxamine (minus Fe3) secretion (to periplasm) | feoxam-un [cytosol] + H+ [periplasm] → feoxam-un [periplasm] + H+ [cytosol] | several | - | - | -
FEOXAMUtex: Ferroxamine (minus Fe3) secretion (to extracellular) | feoxam-un [periplasm] + H+ [periplasm] → H+ [cytosol] + feoxam-un [extraorganism] | several | - | - | -
FEOXAMexs: Ferroxamine Fe3-loading reaction (spontaneous) | Iron (Fe3+) + feoxam-un → Generic ferrioxamine-Fe-III | extraorganism | - | - | -
FEOXAMR2: Ferroxamine reductase | 2 Generic ferrioxamine-Fe-III + Reduced FMN → 2 H+ + FMN C17H19N4O9P + 2 feoxam-un + 2 Fe2+ | cytosol | - | - | -
FEOXAMR3: Ferroxamine reductase | 2 Generic ferrioxamine-Fe-III + Reduced riboflavin → 2 H+ + 2 feoxam-un + Riboflavin C17H20N4O6 + 2 Fe2+ | cytosol | - | - | -
H2SO: Hydrogen sulfide oxidation | Hydrogen sulfide + 2 O2 → 2 H+ + Sulfate | cytosol | - | - | -
HG2abcpp: Mercury (Hg+2) ABC transporter (periplasm) | ATP C10H12N5O13P3 [cytosol] + H2O [cytosol] + Mercury charged 2 Hg [cytosol] → ADP C10H12N5O10P2 [cytosol] + H+ [cytosol] + Phosphate [cytosol] + Mercury charged 2 Hg [periplasm] | several | - | - | -
HG2t3pp: Mercury (Hg+2) transport out via proton antiport (periplasm) | H+ [periplasm] + Mercury charged 2 Hg [cytosol] → H+ [cytosol] + Mercury charged 2 Hg [periplasm] | several | - | - | -
Kabcpp: Potassium ABC transporter (periplasm) | ATP C10H12N5O13P3 [cytosol] + H2O [cytosol] + Potassium [periplasm] → ADP C10H12N5O10P2 [cytosol] + H+ [cytosol] + Phosphate [cytosol] + Potassium [cytosol] | several | 3.6.3.10, 3.6.3.12 | - | -
Kt2pp: Potassium transport in via proton symport (periplasm) | H+ [periplasm] + Potassium [periplasm] → H+ [cytosol] + Potassium [cytosol] | several | - | - | -
MG2t3_2pp: Magnesium (Mg+2) transport in/out via proton antiport (periplasm) | 2 H+ [cytosol] + Magnesium [periplasm] ⇌ Magnesium [cytosol] + 2 H+ [periplasm] | several | - | - | -
MG2tpp: Magnesium (+2) transport in via diffusion | Magnesium [periplasm] → Magnesium [cytosol] | several | - | - | -
MOBDabcpp: Molybdate transport via ABC system (periplasm) | ATP C10H12N5O13P3 [cytosol] + H2O [cytosol] + Molybdate [periplasm] → ADP C10H12N5O10P2 [cytosol] + Molybdate [cytosol] + H+ [cytosol] + Phosphate [cytosol] | several | 3.6.3.29 | - | -
NAt3_1p5pp: Sodium proton antiporter (H:NA is 1.5) (periplasm) | 3 H+ [periplasm] + 2 Sodium [cytosol] → 3 H+ [cytosol] + 2 Sodium [periplasm] | several | - | - | -
NAt3_2pp: Sodium proton antiporter (H:NA is 2) (periplasm) | 2 H+ [periplasm] + Sodium [cytosol] → 2 H+ [cytosol] + Sodium [periplasm] | several | - | - | -
NAt3pp: Sodium transport out via proton antiport (cytoplasm to periplasm) | H+ [periplasm] + Sodium [cytosol] → H+ [cytosol] + Sodium [periplasm] | several | - | - | -
NH4tpp: Ammonia reversible transport (periplasm) | Ammonium [periplasm] ⇌ Ammonium [cytosol] | several | - | - | -
O2tpp: O2 transport via diffusion (periplasm) | O2 [periplasm] ⇌ O2 [cytosol] | several | - | - | -
PIt2rpp: Phosphate reversible transport via symport (periplasm) | H+ [periplasm] + Phosphate [periplasm] ⇌ H+ [cytosol] + Phosphate [cytosol] | several | - | - | -
PIuabcpp: Phosphate transport via ABC system (uptake, periplasm) | ATP C10H12N5O13P3 [cytosol] + H2O [cytosol] + Phosphate [periplasm] → ADP C10H12N5O10P2 [cytosol] + H+ [cytosol] + 2 Phosphate [cytosol] | several | 3.6.3.27 | - | -
SO2tpp: SO2 transport via diffusion (periplasm) | Sulfur dioxide [periplasm] ⇌ Sulfur dioxide [cytosol] | several | - | - | -
SULabcpp: Sulfate transport via ABC system (periplasm) | ATP C10H12N5O13P3 [cytosol] + H2O [cytosol] + Sulfate [periplasm] → ADP C10H12N5O10P2 [cytosol] + H+ [cytosol] + Sulfate [cytosol] + Phosphate [cytosol] | several | 3.6.3.25 | - | -
TSULabcpp: Thiosulfate transport via ABC system (periplasm) | ATP C10H12N5O13P3 [cytosol] + H2O [cytosol] + Thiosulfate [periplasm] → ADP C10H12N5O10P2 [cytosol] + H+ [cytosol] + Phosphate [cytosol] + Thiosulfate [cytosol] | several | 3.6.3.25 | - | -
TUNGSabcpp: Tungstate transport via ABC system (periplasm) | ATP C10H12N5O13P3 [cytosol] + H2O [cytosol] + Tungstate [periplasm] → ADP C10H12N5O10P2 [cytosol] + H+ [cytosol] + Tungstate [cytosol] + Phosphate [cytosol] | several | 3.6.3.55 | - | -
CD2abcpp: Cadmium (Cd+2) ABC transporter (periplasm) | ATP C10H12N5O13P3 [cytosol] + Cadmium [cytosol] + H2O [cytosol] → ADP C10H12N5O10P2 [cytosol] + H+ [cytosol] + Cadmium [periplasm] + Phosphate [cytosol] | several | 3.6.3.3, 3.6.3.46 | - | -
CD2tpp: Cadmium (+2) transport in via permease (no H+) | Cadmium [periplasm] → Cadmium [cytosol] | several | - | - | -
COBALT2abcpp: Cobalt (Co+2) ABC transporter (periplasm) | ATP C10H12N5O13P3 [cytosol] + Co2+ [cytosol] + H2O [cytosol] → ADP C10H12N5O10P2 [cytosol] + H+ [cytosol] + Co2+ [periplasm] + Phosphate [cytosol] | several | - | - | -
COBALT2tpp: Cobalt transport in via permease (no H+) | Co2+ [periplasm] → Co2+ [cytosol] | several | - | - | -
COBALT2t3pp: Cobalt (Co+2) transport out via proton antiport (periplasm) | Co2+ [cytosol] + H+ [periplasm] → H+ [cytosol] + Co2+ [periplasm] | several | - | - | -
MN2t3pp: Manganese (Mn+2) transport out via proton antiport (periplasm) | H+ [periplasm] + Manganese [cytosol] → H+ [cytosol] + Manganese [periplasm] | several | - | - | -
MN2tpp: Manganese transport in via permease (no H+) | Manganese [periplasm] → Manganese [cytosol] | several | - | - | -
NI2abcpp: Nickle (Ni+2) ABC transporter (periplasm) | ATP C10H12N5O13P3 [cytosol] + H2O [cytosol] + Nickel [cytosol] → ADP C10H12N5O10P2 [cytosol] + H+ [cytosol] + Phosphate [cytosol] + Nickel [periplasm] | several | 3.6.3.24 | - | -
NI2tpp: Nickel (+2) transport in via permease (no H+) | Nickel [periplasm] → Nickel [cytosol] | several | - | - | -
NI2t3pp: Nickle (Ni+2) transport out via proton antiport (periplasm) | H+ [periplasm] + Nickel [cytosol] → H+ [cytosol] + Nickel [periplasm] | several | - | - | -
NI2uabcpp: Nickel transport via ABC system (uptake, periplasm) | ATP C10H12N5O13P3 [cytosol] + H2O [cytosol] + Nickel [periplasm] → ADP C10H12N5O10P2 [cytosol] + H+ [cytosol] + Phosphate [cytosol] + Nickel [cytosol] | several | 3.6.3.24 | - | -
NO2t2rpp: Nitrite transport in via proton symport, reversible (periplasm) | H+ [periplasm] + Nitrite [periplasm] ⇌ Nitrite [cytosol] + H+ [cytosol] | several | - | - | -
NO3t7pp: Nitrate transport in via nitrite antiport (periplasm) | Nitrite [cytosol] + Nitrate [periplasm] → Nitrate [cytosol] + Nitrite [periplasm] | several | - | - | -
ZN2abcpp: Zinc (Zn+2) ABC transporter, efflux (periplasm) | ATP C10H12N5O13P3 [cytosol] + H2O [cytosol] + Zinc [cytosol] → ADP C10H12N5O10P2 [cytosol] + H+ [cytosol] + Phosphate [cytosol] + Zinc [periplasm] | several | 3.6.3.5 | - | -
ZN2tpp: Zinc transport in via permease (no H+) | Zinc [periplasm] → Zinc [cytosol] | several | - | - | -
ZNabcpp: Zinc (Zn+2) transport via ABC system (periplasm) | ATP C10H12N5O13P3 [cytosol] + H2O [cytosol] + Zinc [periplasm] → Zinc [cytosol] + ADP C10H12N5O10P2 [cytosol] + H+ [cytosol] + Phosphate [cytosol] | several | 3.6.3.5 | - | -